Pyrimidine metabolism in Mycobacterium vanbaalenii PYR 1
Subsystem of EMBL GEMs Mycobacterium vanbaalenii PYR 1, a genome-scale metabolic model of Mycobacterium vanbaalenii PYR 1. It holds 4 reactions and 2 genes.
The model file names no subsystems; reactions are grouped by the subsystem or pathway that their identifiers have in BiGG, VMH, KEGG or MetaCyc, so a group may be only a fragment of its pathway.

1. DCTP deaminase, EC 3.5.4.13
   CTP + H+ + H2O → Ammonium + UTP  (cytosol)
   Genes: WP_011777865.1

2. Pyrimidine-nucleoside phosphorylase (cytosine), EC 2.4.2.2
   Cytosine + Alpha-D-Ribose 1-phosphate → Cytidine + Phosphate  (cytosol)

3. ITP:cytidine 5'-phosphotransferase, EC 2.7.1.48
   Cytidine + ITP → CMP + H+ + IDP  (cytosol)
   Genes: WP_041306189.1

4. Uridine kinase (ITP:Uridine), EC 2.7.1.48
   ITP + Uridine → H+ + IDP + UMP  (cytosol)
   Genes: WP_041306189.1

Genes: WP_011777865.1, WP_041306189.1